AGORA2 Streptococcus agalactiae BSU247: CoA synthesis
Organism: Streptococcus agalactiae BSU247
10 reactions and 11 genes.

1. 2 dehydropantoate formaldehyde lyase 3 methyl 2 oxobutanoate forming (2DHPL)
   2-Dehydropantoate <=> 3-methyl-2-oxobutanoate + formaldehyde  (cytosol)
   Genes: SAG0099_RS117240
   MetaNetX MNXR7147

2. acyl-carrier protein synthase (ACPS1), EC 2.7.8.7
   apoprotein + Coenzyme A => acyl carrier protein + proton + adenosine 3,5-bismonophosphate(4-)  (cytosol)
   Genes: SAG0099_RS115375 or (SAG0099_RS115300 or WP_000448259.1)
   MetaNetX MNXR81542

3. 2-dehydropantoate 2-reductase (DPR), EC 1.1.1.169
   2-Dehydropantoate + proton + Nicotinamide adenine dinucleotide phosphate - reduced => Nicotinamide adenine dinucleotide phosphate + (R)-Pantoate  (cytosol)
   Genes: 1154827.3.465.peg

4. Pantothenate Kinase (PNTK), EC 2.7.1.33
   ATP + (R)-Pantothenate => D-4-Phosphopantothenate + ADP + proton  (cytosol)
   Genes: 1154827.3.1825_7.peg
   Rhea 16376; KEGG R03018; MetaNetX MNXR103050

5. Phosphopantothenate-Cysteine Ligase (PPNCL3), EC 6.3.2.-, 6.3.2.5
   D-4-Phosphopantothenate + ATP + L-cysteine => N-((R)-4-Phosphopantothenoyl)-L-cysteine + AMP + proton + Diphosphate  (cytosol)
   Genes: SAG0099_RS111635
   Rhea 25159; KEGG R04230; MetaNetX MNXR103120

6. Phosphopantothenoylcysteine Decarboxylase (PPCDC), EC 4.1.1.36
   N-((R)-4-Phosphopantothenoyl)-L-cysteine + proton => Carbon dioxide + Pantetheine 4-phosphate  (cytosol)
   Genes: 1154827.3.1984.peg
   Rhea 16796; KEGG R03269; MetaNetX MNXR103098

7. Phosphopantetheine Adenylyltransferase (Ec 2.7.7.3) (PTPAT)
   ATP + proton + Pantetheine 4-phosphate => Dephospho-CoA + Diphosphate  (cytosol)
   Genes: 1154827.3.1441_15.peg
   MetaNetX MNXR4514

8. Dephospho Coenzyme A Kinase (DPCOAK), EC 2.7.1.24
   ATP + Dephospho-CoA => ADP + Coenzyme A + proton  (cytosol)
   Genes: 1154827.3.1354_12.peg
   Rhea 18248; KEGG R00130; MetaNetX MNXR97762

9. ATP:Pantothenate 4-Phosphotransferase (r0578), EC 2.7.1.33
   ATP + pantetheine <=> ADP + proton + Pantetheine 4-phosphate  (cytosol)
   Genes: 1154827.3.1825_7.peg
   MetaNetX MNXR5843

10. (R)-4-Phosphopantothenate:L-Cysteine Ligase Ec:6.3.2.5 (r0671)
   D-4-Phosphopantothenate + CTP + L-cysteine => N-((R)-4-Phosphopantothenoyl)-L-cysteine + CMP + proton + Diphosphate  (cytosol)
   Genes: 1154827.3.1983.peg
   MetaNetX MNXR4400